One subsystem of Gut microbiome atlas model msp_0230, a genome-scale metabolic model of Alistipes inops == Tidjanibacter massiliensis (metagenomic species pangenome msp_0230): 5 reactions.
The model file names no subsystems; reactions are grouped by the subsystem or pathway that their identifiers have in BiGG, VMH, KEGG or MetaCyc, so a group may be only a fragment of its pathway.

1. gamma-Amino-gamma-cyanobutanoate aminohydrolase, EC 3.5.5.1
   NH3 + L-Glutamate -> 2 H2O + H+ + 4-Amino-4-cyanobutanoic acid  (cytosol)

2. amygdalin beta-glucosidase, EC 3.2.1.117
   H2O + (R)-Amygdalin -> D-Glucose + (R)-Prunasin  (cytosol)

3. (R)-Prunasin beta-D-glucohydrolase, EC 3.2.1.118
   H2O + (R)-Prunasin -> D-Glucose + Mandelonitrile  (cytosol)

4. alpha-Aminopropiononitrile aminohydrolase, EC 3.5.5.1
   NH3 + Alanine -> 2 H2O + H+ + alpha-Aminopropiononitrile  (cytosol)

5. nitrilase, EC 3.5.5.1
   NH3 + L-Alanine -> 2 H2O + H+ + alpha-Aminopropiononitrile  (cytosol)

Subsystem: Cyanoamino acid metabolism